# Biosynthesis of amino acids - Sphingopyxis sp. EG6
KEGG pathway speg01230
Organism: Sphingopyxis sp. EG6 (Prokaryotes > Bacteria > Alphaproteobacteria > Sphingopyxis)
Derived from the reference map by orthology, which does not show that the pathway is active here.
Only part of this genome's gene assignments is listed here.
Class: Pathway map

This map presents a modular architecture of the biosynthesis pathways of twenty amino acids, which may be viewed as consisting of the core part and its extensions. The core part is the KEGG module for conversion of three-carbon compounds from glyceraldehyde-3P to pyruvate, together with the pathways around serine and glycine. This KEGG module is the most conserved one in the KEGG MODULE database and is found in almost all the completely sequenced genomes. The extensions are the pathways containing the reaction modules RM001, RM033, RM032, and RM002 for biosynthesis of branched-chain amino acids (left) and basic amino acids (bottom), and the pathways for biosynthesis of histidine and aromatic amino acids (top right). It is interesting to note that the so-called essential amino acids that cannot be synthesized in human and other organisms generally appear in these extensions. Furthermore, the bottom extension of basic amino acids appears to be most divergent containing multiple pathways for lysine biosynthesis and multiple gene sets for arginine biosynthesis.

## Valine/isoleucine biosynthesis, pyruvate => valine / 2-oxobutanoate => isoleucine (module M00019, complete in this genome)
1. Pyruvate => (S)-2-Acetolactate. (S)-2-Acetolactate + CO2 <=> 2 Pyruvate (R00226, EC 2.2.1.6). Catalysed by acetolactate synthase I/III small subunit: ilvH (SPYCW_0975).
2. (S)-2-Acetolactate <=> 3-Hydroxy-3-methyl-2-oxobutanoic acid (R05071, EC 1.1.1.86). Catalysed by ketol-acid reductoisomerase: SPYCW_0974.
3. 3-Hydroxy-3-methyl-2-oxobutanoic acid => (R)-2,3-Dihydroxy-3-methylbutanoate. (R)-2,3-Dihydroxy-3-methylbutanoate + NADP+ <=> 3-Hydroxy-3-methyl-2-oxobutanoic acid + NADPH + H+ (R04440, EC 1.1.1.86). Catalysed by ketol-acid reductoisomerase: SPYCW_0974.
  Alternative to steps 2-3: (S)-2-Acetolactate => (R)-2,3-Dihydroxy-3-methylbutanoate. (R)-2,3-Dihydroxy-3-methylbutanoate + NADP+ <=> (S)-2-Acetolactate + NADPH + H+ (R04439, EC 1.1.1.86). Catalysed by ketol-acid reductoisomerase: SPYCW_0974.
4. (R)-2,3-Dihydroxy-3-methylbutanoate => 3-Methyl-2-oxobutanoic acid. (R)-2,3-Dihydroxy-3-methylbutanoate <=> 3-Methyl-2-oxobutanoic acid + H2O (R04441, EC 4.2.1.9). Catalysed by dihydroxy-acid dehydratase: ilvD (SPYCW_1835).
5. 3-Methyl-2-oxobutanoic acid <=> L-Valine. L-Valine + 2-Oxoglutarate <=> 3-Methyl-2-oxobutanoic acid + L-Glutamate (R01214, EC 2.6.1.42). Catalysed by branched-chain amino acid aminotransferase: ilvE2 (SPYCW_0578), SPYCW_1762.
6. New starting compound: 2-Oxobutanoate => (S)-2-Aceto-2-hydroxybutanoate. Pyruvate + 2-Oxobutanoate <=> (S)-2-Aceto-2-hydroxybutanoate + CO2 (R08648, EC 2.2.1.6). Catalysed by acetolactate synthase I/III small subunit: ilvH.
7. (S)-2-Aceto-2-hydroxybutanoate <=> (R)-3-Hydroxy-3-methyl-2-oxopentanoate (R05069, EC 1.1.1.86). Catalysed by ketol-acid reductoisomerase: SPYCW_0974.
8. (R)-3-Hydroxy-3-methyl-2-oxopentanoate => (R)-2,3-Dihydroxy-3-methylpentanoate. (R)-2,3-Dihydroxy-3-methylpentanoate + NADP+ <=> (R)-3-Hydroxy-3-methyl-2-oxopentanoate + NADPH + H+ (R05068, EC 1.1.1.86). Catalysed by ketol-acid reductoisomerase: SPYCW_0974.
9. (R)-2,3-Dihydroxy-3-methylpentanoate => (S)-3-Methyl-2-oxopentanoic acid. (R)-2,3-Dihydroxy-3-methylpentanoate <=> (S)-3-Methyl-2-oxopentanoic acid + H2O (R05070, EC 4.2.1.9). Catalysed by dihydroxy-acid dehydratase: ilvD.
10. (S)-3-Methyl-2-oxopentanoic acid <=> L-Isoleucine. L-Isoleucine + 2-Oxoglutarate <=> (S)-3-Methyl-2-oxopentanoic acid + L-Glutamate (R02199, EC 2.6.1.42). Catalysed by branched-chain amino acid aminotransferase: ilvE2, SPYCW_1762.

## Lysine biosynthesis, succinyl-DAP pathway, aspartate => lysine (module M00016, complete in this genome)
1. L-Aspartate => 4-Phospho-L-aspartate. ATP + L-Aspartate <=> ADP + 4-Phospho-L-aspartate (R00480, EC 2.7.2.4). Catalysed by aspartate kinase: SPYCW_2427.
2. 4-Phospho-L-aspartate => L-Aspartate 4-semialdehyde. L-Aspartate 4-semialdehyde + Orthophosphate + NADP+ <=> 4-Phospho-L-aspartate + NADPH + H+ (R02291, EC 1.2.1.11). Catalysed by aspartate-semialdehyde dehydrogenase: asd (SPYCW_2794).
3. L-Aspartate 4-semialdehyde => (2S,4S)-4-Hydroxy-2,3,4,5-tetrahydrodipicolinate. L-Aspartate 4-semialdehyde + Pyruvate <=> (2S,4S)-4-Hydroxy-2,3,4,5-tetrahydrodipicolinate + H2O (R10147, EC 4.3.3.7). Catalysed by 4-hydroxy-tetrahydrodipicolinate synthase: SPYCW_0908.
4. (2S,4S)-4-Hydroxy-2,3,4,5-tetrahydrodipicolinate => 2,3,4,5-Tetrahydrodipicolinate. 2,3,4,5-Tetrahydrodipicolinate + NAD+ + H2O <=> (2S,4S)-4-Hydroxy-2,3,4,5-tetrahydrodipicolinate + NADH + H+ (R04198, EC 1.17.1.8). Catalysed by 4-hydroxy-tetrahydrodipicolinate reductase: SPYCW_3695. Alternatively: 2,3,4,5-Tetrahydrodipicolinate + NADP+ + H2O <=> (2S,4S)-4-Hydroxy-2,3,4,5-tetrahydrodipicolinate + NADPH + H+ (R04199, EC 1.17.1.8). Catalysed by 4-hydroxy-tetrahydrodipicolinate reductase: SPYCW_3695.
5. 2,3,4,5-Tetrahydrodipicolinate => N-Succinyl-2-L-amino-6-oxoheptanedioate. Succinyl-CoA + 2,3,4,5-Tetrahydrodipicolinate + H2O <=> CoA + N-Succinyl-2-L-amino-6-oxoheptanedioate (R04365, EC 2.3.1.117). Catalysed by 2,3,4,5-tetrahydropyridine-2,6-dicarboxylate N-succinyltransferase: dapD (SPYCW_3252).
6. N-Succinyl-2-L-amino-6-oxoheptanedioate => N-Succinyl-LL-2,6-diaminoheptanedioate. N-Succinyl-LL-2,6-diaminoheptanedioate + 2-Oxoglutarate <=> N-Succinyl-2-L-amino-6-oxoheptanedioate + L-Glutamate (R04475, EC 2.6.1.17). Catalysed by acetylornithine/N-succinyldiaminopimelate aminotransferase: argD (SPYCW_1269).
7. N-Succinyl-LL-2,6-diaminoheptanedioate => LL-2,6-Diaminoheptanedioate. N-Succinyl-LL-2,6-diaminoheptanedioate + H2O <=> Succinate + LL-2,6-Diaminoheptanedioate (R02734, EC 3.5.1.18). Catalysed by succinyl-diaminopimelate desuccinylase: SPYCW_0010.
8. LL-2,6-Diaminoheptanedioate <=> meso-2,6-Diaminoheptanedioate (R02735, EC 5.1.1.7). Catalysed by diaminopimelate epimerase: dapF (SPYCW_2808).
9. meso-2,6-Diaminoheptanedioate => L-Lysine. Reaction R00451.

## Histidine biosynthesis, PRPP => histidine (module M00026, complete in this genome)
1. 5-Phospho-alpha-D-ribose 1-diphosphate => 1-(5-Phospho-D-ribosyl)-ATP. 1-(5-Phospho-D-ribosyl)-ATP + Diphosphate <=> ATP + 5-Phospho-alpha-D-ribose 1-diphosphate (R01071, EC 2.4.2.17). Catalysed by ATP phosphoribosyltransferase: hisG (SPYCW_1089); ATP phosphoribosyltransferase regulatory subunit: SPYCW_0698.
2. 1-(5-Phospho-D-ribosyl)-ATP => Phosphoribosyl-AMP. 1-(5-Phospho-D-ribosyl)-ATP + H2O <=> Phosphoribosyl-AMP + Diphosphate (R04035, EC 3.6.1.31). Catalysed by phosphoribosyl-ATP pyrophosphohydrolase: SPYCW_3016.
3. Phosphoribosyl-AMP => 5-(5-Phospho-D-ribosylaminoformimino)-1-(5-phosphoribosyl)-imidazole-4-carboxamide. Phosphoribosyl-AMP + H2O <=> 5-(5-Phospho-D-ribosylaminoformimino)-1-(5-phosphoribosyl)-imidazole-4-carboxamide (R04037, EC 3.5.4.19). Catalysed by phosphoribosyl-AMP cyclohydrolase: hisI (SPYCW_1616).
4. 5-(5-Phospho-D-ribosylaminoformimino)-1-(5-phosphoribosyl)-imidazole-4-carboxamide <=> N-(5'-Phospho-D-1'-ribulosylformimino)-5-amino-1-(5''-phospho-D-ribosyl)-4-imidazolecarboxamide (R04640, EC 5.3.1.16). Catalysed by phosphoribosylformimino-5-aminoimidazole carboxamide ribotide isomerase: SPYCW_0161.
5. N-(5'-Phospho-D-1'-ribulosylformimino)-5-amino-1-(5''-phospho-D-ribosyl)-4-imidazolecarboxamide => D-erythro-1-(Imidazol-4-yl)glycerol 3-phosphate. N-(5'-Phospho-D-1'-ribulosylformimino)-5-amino-1-(5''-phospho-D-ribosyl)-4-imidazolecarboxamide + L-Glutamine <=> D-erythro-1-(Imidazol-4-yl)glycerol 3-phosphate + 1-(5'-Phosphoribosyl)-5-amino-4-imidazolecarboxamide + L-Glutamate (R04558, EC 4.3.2.10). Catalysed by imidazole glycerol-phosphate synthase subunit HisF: hisF (SPYCW_0162); imidazole glycerol-phosphate synthase subunit HisH: hisH (SPYCW_0160).
6. D-erythro-1-(Imidazol-4-yl)glycerol 3-phosphate => 3-(Imidazol-4-yl)-2-oxopropyl phosphate. D-erythro-1-(Imidazol-4-yl)glycerol 3-phosphate <=> 3-(Imidazol-4-yl)-2-oxopropyl phosphate + H2O (R03457, EC 4.2.1.19). Catalysed by imidazoleglycerol-phosphate dehydratase: hisB (SPYCW_0159).
7. 3-(Imidazol-4-yl)-2-oxopropyl phosphate => L-Histidinol phosphate. L-Histidinol phosphate + 2-Oxoglutarate <=> 3-(Imidazol-4-yl)-2-oxopropyl phosphate + L-Glutamate (R03243, EC 2.6.1.9). Catalysed by histidinol-phosphate aminotransferase: SPYCW_3192.
8. L-Histidinol phosphate => L-Histidinol. L-Histidinol phosphate + H2O <=> L-Histidinol + Orthophosphate (R03013, EC 3.1.3.15). Catalysed by histidinol-phosphatase: SPYCW_3302.
9. L-Histidinol => L-Histidinal. L-Histidinol + NAD+ <=> L-Histidinal + NADH + H+ (R03012, EC 1.1.1.23). Catalysed by histidinol dehydrogenase: hisD (SPYCW_1090).
10. L-Histidinal => L-Histidine. L-Histidinal + H2O + NAD+ <=> L-Histidine + NADH + H+ (R01163, EC 1.1.1.23). Catalysed by histidinol dehydrogenase: hisD.

## Shikimate pathway, phosphoenolpyruvate + erythrose-4P => chorismate (module M00022, complete in this genome)
1. Phosphoenolpyruvate + D-Erythrose 4-phosphate => 2-Dehydro-3-deoxy-D-arabino-heptonate 7-phosphate. Phosphoenolpyruvate + D-Erythrose 4-phosphate + H2O <=> 2-Dehydro-3-deoxy-D-arabino-heptonate 7-phosphate + Orthophosphate (R01826, EC 2.5.1.54). Catalysed by 3-deoxy-7-phosphoheptulonate synthase: SPYCW_0500.
2. 2-Dehydro-3-deoxy-D-arabino-heptonate 7-phosphate => 3-Dehydroquinate. 2-Dehydro-3-deoxy-D-arabino-heptonate 7-phosphate <=> 3-Dehydroquinate + Orthophosphate (R03083, EC 4.2.3.4). Catalysed by 3-dehydroquinate synthase: aroB (SPYCW_2569).
3. 3-Dehydroquinate => 3-Dehydroshikimate. 3-Dehydroquinate <=> 3-Dehydroshikimate + H2O (R03084, EC 4.2.1.10). Catalysed by 3-dehydroquinate dehydratase II: SPYCW_2130.
4. 3-Dehydroshikimate => Shikimate. Shikimate + NADP+ <=> 3-Dehydroshikimate + NADPH + H+ (R02413, EC 1.1.1.25). Catalysed by shikimate dehydrogenase: SPYCW_3239.
5. Shikimate => Shikimate 3-phosphate. ATP + Shikimate <=> ADP + Shikimate 3-phosphate (R02412, EC 2.7.1.71). Catalysed by shikimate kinase: SPYCW_2568.
6. Shikimate 3-phosphate => 5-O-(1-Carboxyvinyl)-3-phosphoshikimate. Phosphoenolpyruvate + Shikimate 3-phosphate <=> Orthophosphate + 5-O-(1-Carboxyvinyl)-3-phosphoshikimate (R03460, EC 2.5.1.19). Catalysed by 3-phosphoshikimate 1-carboxyvinyltransferase: SPYCW_1028.
7. 5-O-(1-Carboxyvinyl)-3-phosphoshikimate => Chorismate. 5-O-(1-Carboxyvinyl)-3-phosphoshikimate <=> Chorismate + Orthophosphate (R01714, EC 4.2.3.5). Catalysed by chorismate synthase: SPYCW_0795.

## Glycolysis, core module involving three-carbon compounds (module M00002, complete in this genome)
1. Glycerone phosphate <=> D-Glyceraldehyde 3-phosphate. D-Glyceraldehyde 3-phosphate <=> Glycerone phosphate (R01015, EC 5.3.1.1). Catalysed by triosephosphate isomerase (TIM): SPYCW_1854.
2. D-Glyceraldehyde 3-phosphate <=> 3-Phospho-D-glyceroyl phosphate. D-Glyceraldehyde 3-phosphate + Orthophosphate + NAD+ <=> 3-Phospho-D-glyceroyl phosphate + NADH + H+ (R01061, EC 1.2.1.12). Catalysed by glyceraldehyde 3-phosphate dehydrogenase (phosphorylating): SPYCW_1314, gap3 (SPYCW_1724).
3. 3-Phospho-D-glyceroyl phosphate <=> 3-Phospho-D-glycerate. ATP + 3-Phospho-D-glycerate <=> ADP + 3-Phospho-D-glyceroyl phosphate (R01512, EC 2.7.2.3). Catalysed by phosphoglycerate kinase: pgk (SPYCW_1315).
4. 3-Phospho-D-glycerate <=> 2-Phospho-D-glycerate. 2-Phospho-D-glycerate <=> 3-Phospho-D-glycerate (R01518, EC 5.4.2.11). Catalysed by 2,3-bisphosphoglycerate-dependent phosphoglycerate mutase: SPYCW_3250.
5. 2-Phospho-D-glycerate <=> Phosphoenolpyruvate. 2-Phospho-D-glycerate <=> Phosphoenolpyruvate + H2O (R00658, EC 4.2.1.11). Catalysed by enolase 1/2/3: eno (SPYCW_1166).
6. Phosphoenolpyruvate => Pyruvate. ATP + Pyruvate <=> ADP + Phosphoenolpyruvate (R00200, EC 2.7.1.40). Catalysed by pyruvate kinase: SPYCW_0621.

## Threonine biosynthesis, aspartate => homoserine => threonine (module M00018, complete in this genome)
1. L-Aspartate => 4-Phospho-L-aspartate. Reaction R00480 (SPYCW_2427), as in step 1 of module M00016.
2. 4-Phospho-L-aspartate => L-Aspartate 4-semialdehyde. Reaction R02291 (asd), as in step 2 of module M00016.
3. L-Aspartate 4-semialdehyde => L-Homoserine. L-Homoserine + NAD+ <=> L-Aspartate 4-semialdehyde + NADH + H+ (R01773, EC 1.1.1.3). Catalysed by homoserine dehydrogenase: SPYCW_3426. Alternatively: L-Homoserine + NADP+ <=> L-Aspartate 4-semialdehyde + NADPH + H+ (R01775, EC 1.1.1.3). Catalysed by homoserine dehydrogenase: SPYCW_3426.
4. L-Homoserine => O-Phospho-L-homoserine. ATP + L-Homoserine <=> ADP + O-Phospho-L-homoserine (R01771, EC 2.7.1.39). Catalysed by homoserine kinase type II: SPYCW_1891.
5. O-Phospho-L-homoserine => L-Threonine. O-Phospho-L-homoserine + H2O <=> L-Threonine + Orthophosphate (R01466, EC 4.2.3.1). Catalysed by threonine synthase: SPYCW_2075.

## Tryptophan biosynthesis, chorismate => tryptophan (module M00023, complete in this genome)
1. Chorismate => Anthranilate. Chorismate + Ammonia <=> Anthranilate + Pyruvate + H2O (R00985, EC 4.1.3.27). Catalysed by anthranilate synthase component I: SPYCW_1856; anthranilate synthase component II: SPYCW_1858. Alternatively: Chorismate + L-Glutamine <=> Anthranilate + Pyruvate + L-Glutamate (R00986, EC 4.1.3.27). Catalysed by anthranilate synthase component I: SPYCW_1856; anthranilate synthase component II: SPYCW_1858.
2. Anthranilate => N-(5-Phospho-D-ribosyl)anthranilate. Reaction R01073.
3. N-(5-Phospho-D-ribosyl)anthranilate <=> 1-(2-Carboxyphenylamino)-1-deoxy-D-ribulose 5-phosphate (R03509, EC 5.3.1.24). Catalysed by phosphoribosylanthranilate isomerase: SPYCW_1559.
4. 1-(2-Carboxyphenylamino)-1-deoxy-D-ribulose 5-phosphate => Indoleglycerol phosphate. 1-(2-Carboxyphenylamino)-1-deoxy-D-ribulose 5-phosphate <=> Indoleglycerol phosphate + CO2 + H2O (R03508, EC 4.1.1.48). Catalysed by indole-3-glycerol phosphate synthase: SPYCW_1860.
5. Indoleglycerol phosphate => L-Tryptophan. L-Serine + Indoleglycerol phosphate <=> L-Tryptophan + D-Glyceraldehyde 3-phosphate + H2O (R02722, EC 4.2.1.20). Catalysed by tryptophan synthase alpha chain: trpA (SPYCW_1561).

## Ornithine biosynthesis, glutamate => ornithine (module M00028, complete in this genome)
1. L-Glutamate => N-Acetyl-L-glutamate. Acetyl-CoA + L-Glutamate <=> CoA + N-Acetyl-L-glutamate (R00259, EC 2.3.1.1). Catalysed by glutamate N-acetyltransferase / amino-acid N-acetyltransferase: argJ (SPYCW_3080).
2. N-Acetyl-L-glutamate => N-Acetyl-L-glutamate 5-phosphate. ATP + N-Acetyl-L-glutamate <=> ADP + N-Acetyl-L-glutamate 5-phosphate (R02649, EC 2.7.2.8). Catalysed by acetylglutamate kinase: argB (SPYCW_3043).
3. N-Acetyl-L-glutamate 5-phosphate => N-Acetyl-L-glutamate 5-semialdehyde. N-Acetyl-L-glutamate 5-semialdehyde + Orthophosphate + NADP+ <=> N-Acetyl-L-glutamate 5-phosphate + NADPH + H+ (R03443, EC 1.2.1.38). Catalysed by N-acetyl-gamma-glutamyl-phosphate reductase: SPYCW_0846.
4. N-Acetyl-L-glutamate 5-semialdehyde => N-Acetylornithine. N-Acetylornithine + 2-Oxoglutarate <=> N-Acetyl-L-glutamate 5-semialdehyde + L-Glutamate (R02283, EC 2.6.1.11). Catalysed by acetylornithine/N-succinyldiaminopimelate aminotransferase: argD.
5. N-Acetylornithine => L-Ornithine. N-Acetylornithine + L-Glutamate <=> L-Ornithine + N-Acetyl-L-glutamate (R02282, EC 2.3.1.35). Catalysed by glutamate N-acetyltransferase / amino-acid N-acetyltransferase: argJ.

## Pentose phosphate pathway, non-oxidative phase, fructose-6P => ribose-5P (module M00007, complete in this genome)
1. D-Fructose 6-phosphate + D-Glyceraldehyde 3-phosphate <=> D-Erythrose 4-phosphate + D-Xylulose 5-phosphate (R01067, EC 2.2.1.1). Catalysed by transketolase: SPYCW_1313.
2. D-Erythrose 4-phosphate + D-Fructose 6-phosphate <=> Sedoheptulose 7-phosphate + D-Glyceraldehyde 3-phosphate. Sedoheptulose 7-phosphate + D-Glyceraldehyde 3-phosphate <=> D-Erythrose 4-phosphate + D-Fructose 6-phosphate (R08575, EC 2.2.1.2). Catalysed by transaldolase: tal (SPYCW_2574).
3. Sedoheptulose 7-phosphate + D-Glyceraldehyde 3-phosphate <=> D-Ribose 5-phosphate + D-Xylulose 5-phosphate (R01641, EC 2.2.1.1). Catalysed by transketolase: SPYCW_1313.
4. D-Xylulose 5-phosphate <=> D-Ribulose 5-phosphate. D-Ribulose 5-phosphate <=> D-Xylulose 5-phosphate (R01529, EC 5.1.3.1). Catalysed by ribulose-phosphate 3-epimerase: rpe (SPYCW_0138).
5. D-Ribulose 5-phosphate <=> D-Ribose 5-phosphate. D-Ribose 5-phosphate <=> D-Ribulose 5-phosphate (R01056, EC 5.3.1.6). Catalysed by ribose 5-phosphate isomerase A: SPYCW_1723; ribose 5-phosphate isomerase B: SPYCW_1142.

## Serine biosynthesis, glycerate-3P => serine (module M00020, complete in this genome)
1. 3-Phospho-D-glycerate <=> 3-Phosphonooxypyruvate. 3-Phospho-D-glycerate + NAD+ <=> 3-Phosphonooxypyruvate + NADH + H+ (R01513, EC 1.1.1.95). Catalysed by D-3-phosphoglycerate dehydrogenase / 2-oxoglutarate reductase: SPYCW_0699.
2. 3-Phosphonooxypyruvate <=> O-Phospho-L-serine. O-Phospho-L-serine + 2-Oxoglutarate <=> 3-Phosphonooxypyruvate + L-Glutamate (R04173, EC 2.6.1.52). Catalysed by phosphoserine aminotransferase: serC (SPYCW_0700).
3. O-Phospho-L-serine => L-Serine. O-Phospho-L-serine + H2O <=> L-Serine + Orthophosphate (R00582, EC 3.1.3.3). Catalysed by phosphoserine phosphatase: SPYCW_0978.

## Citrate cycle, first carbon oxidation, oxaloacetate => 2-oxoglutarate (module M00010, complete in this genome)
1. Oxaloacetate + Acetyl-CoA => Citrate. Citrate + CoA <=> Acetyl-CoA + H2O + Oxaloacetate (R00351, EC 2.3.3.1). Catalysed by citrate synthase: gltA (SPYCW_1866).
2. Citrate => Isocitrate. Citrate <=> cis-Aconitate + H2O (R01325, EC 4.2.1.3). Catalysed by aconitate hydratase A / 2-methylisocitrate dehydratase: acnA (SPYCW_0268). Then: Isocitrate <=> cis-Aconitate + H2O (R01900, EC 4.2.1.3). Catalysed by aconitate hydratase A / 2-methylisocitrate dehydratase: acnA. Alternatively: Citrate <=> Isocitrate (R01324, EC 4.2.1.3). Catalysed by aconitate hydratase A / 2-methylisocitrate dehydratase: acnA.
3. Isocitrate => 2-Oxoglutarate. Isocitrate + NADP+ <=> Oxalosuccinate + NADPH + H+ (R01899, EC 1.1.1.42). Catalysed by isocitrate dehydrogenase: SPYCW_2290. Then: Oxalosuccinate <=> 2-Oxoglutarate + CO2 (R00268, EC 1.1.1.42). Catalysed by isocitrate dehydrogenase: SPYCW_2290. Alternatively: Isocitrate + NADP+ <=> 2-Oxoglutarate + CO2 + NADPH + H+ (R00267, EC 1.1.1.42). Catalysed by isocitrate dehydrogenase: SPYCW_2290.

## Proline biosynthesis, glutamate => proline (module M00015, complete in this genome)
1. L-Glutamate => L-Glutamyl 5-phosphate. ATP + L-Glutamate <=> ADP + L-Glutamyl 5-phosphate (R00239, EC 2.7.2.11). Catalysed by glutamate 5-kinase: SPYCW_0488.
2. L-Glutamyl 5-phosphate => L-Glutamate 5-semialdehyde. L-Glutamate 5-semialdehyde + Orthophosphate + NADP+ <=> L-Glutamyl 5-phosphate + NADPH + H+ (R03313, EC 1.2.1.41). Catalysed by glutamate-5-semialdehyde dehydrogenase: proA (SPYCW_0409).
3. L-Glutamate 5-semialdehyde => (S)-1-Pyrroline-5-carboxylate. L-Glutamate 5-semialdehyde <=> (S)-1-Pyrroline-5-carboxylate + H2O (R03314). Non-enzymatic.
4. (S)-1-Pyrroline-5-carboxylate => L-Proline. L-Proline + NADP+ <=> (S)-1-Pyrroline-5-carboxylate + NADPH + H+ (R01251, EC 1.5.1.2). Catalysed by pyrroline-5-carboxylate reductase: SPYCW_0576.

## Arginine biosynthesis, ornithine => arginine (module M00844, complete in this genome)
1. Carbamoyl phosphate + L-Ornithine => L-Citrulline. Carbamoyl phosphate + L-Ornithine <=> Orthophosphate + L-Citrulline (R01398, EC 2.1.3.3). Catalysed by ornithine carbamoyltransferase: SPYCW_1270.
2. L-Citrulline + L-Aspartate => N-(L-Arginino)succinate. ATP + L-Citrulline + L-Aspartate <=> AMP + Diphosphate + N-(L-Arginino)succinate (R01954, EC 6.3.4.5). Catalysed by argininosuccinate synthase: argG (SPYCW_0674).
3. N-(L-Arginino)succinate => L-Arginine + Fumarate. N-(L-Arginino)succinate <=> Fumarate + L-Arginine (R01086, EC 4.3.2.1). Catalysed by argininosuccinate lyase: argH (SPYCW_2691).

## Cysteine biosynthesis, serine => cysteine (module M00021, complete in this genome)
1. L-Serine => O-Acetyl-L-serine. L-Serine + Acetyl-CoA <=> O-Acetyl-L-serine + CoA (R00586, EC 2.3.1.30). Catalysed by serine O-acetyltransferase: SPYCW_1171.
2. O-Acetyl-L-serine + Hydrogen sulfide => L-Cysteine. O-Acetyl-L-serine + Hydrogen sulfide <=> L-Cysteine + Acetate (R00897, EC 2.5.1.47). Catalysed by cysteine synthase: cysK4 (SPYCW_1584), SPYCW_2213.

## Methionine biosynthesis, aspartate => homoserine => methionine (module M00017, partly present)
1. L-Aspartate => 4-Phospho-L-aspartate. Reaction R00480 (SPYCW_2427), as in step 1 of module M00016.
2. 4-Phospho-L-aspartate => L-Aspartate 4-semialdehyde. Reaction R02291 (asd), as in step 2 of module M00016.
3. L-Aspartate 4-semialdehyde => L-Homoserine. Reaction R01773 (SPYCW_3426), as in step 3 of module M00018. Alternatively: Reaction R01775 (SPYCW_3426), as in step 3 of module M00018.
4. L-Homoserine => O-Succinyl-L-homoserine. Succinyl-CoA + L-Homoserine <=> CoA + O-Succinyl-L-homoserine (R01777, EC 2.3.1.46). Catalysed by homoserine O-acetyltransferase/O-succinyltransferase: SPYCW_1857, metX (SPYCW_3193).
5. O-Succinyl-L-homoserine => L-Cystathionine. Reaction R03260.
6. From the product of step 3: L-Homoserine => O-Phospho-L-homoserine. Reaction R01771 (SPYCW_1891), as in step 4 of module M00018.
7. O-Phospho-L-homoserine => L-Cystathionine. Reaction R13363.
8. L-Cystathionine => L-Homocysteine. L-Cystathionine + H2O <=> L-Homocysteine + Ammonia + Pyruvate (R01286, EC 4.4.1.13). Catalysed by cysteine-S-conjugate beta-lyase: SPYCW_3520.
9. L-Homocysteine => L-Methionine. Reaction R00946 or R04405.

## Phenylalanine biosynthesis, chorismate => phenylpyruvate => phenylalanine (module M00024, partly present)
1. Chorismate <=> Prephenate (R01715, EC 5.4.99.5). Catalysed by chorismate mutase: SPYCW_1156.
2. Prephenate => Phenylpyruvate. Prephenate <=> Phenylpyruvate + H2O + CO2 (R01373, EC 4.2.1.51). Catalysed by prephenate dehydratase: SPYCW_0705.
3. Phenylpyruvate => L-Phenylalanine. L-Phenylalanine + 2-Oxoglutarate <=> Phenylpyruvate + L-Glutamate (R00694, EC 2.6.1.1, 2.6.1.9). Catalysed by aspartate aminotransferase: SPYCW_2762; histidinol-phosphate aminotransferase: SPYCW_3192.

## Isoleucine biosynthesis, pyruvate => 2-oxobutanoate (module M00535, partly present)
1. Pyruvate => (R)-2-Methylmalate. Reaction R07399.
2. (R)-2-Methylmalate => 2-Methylmaleate. (R)-2-Methylmalate <=> 2-Methylmaleate + H2O (R03896, EC 4.2.1.35). Catalysed by 3-isopropylmalate/(R)-2-methylmalate dehydratase large subunit: SPYCW_0331; 3-isopropylmalate/(R)-2-methylmalate dehydratase small subunit: SPYCW_0329.
3. 2-Methylmaleate => D-erythro-3-Methylmalate. 2-Methylmaleate + H2O <=> D-erythro-3-Methylmalate (R03898, EC 4.2.1.35). Catalysed by 3-isopropylmalate/(R)-2-methylmalate dehydratase large subunit: SPYCW_0331; 3-isopropylmalate/(R)-2-methylmalate dehydratase small subunit: SPYCW_0329.
4. D-erythro-3-Methylmalate => 2-Oxobutanoate. 2-Oxobutanoate + CO2 + NADH + H+ <=> D-erythro-3-Methylmalate + NAD+ (R00994, EC 1.1.1.85). Catalysed by 3-isopropylmalate dehydrogenase: leuB (SPYCW_1412).

## Further reactions
  L-Threonine => 2-Oxobutanoate. L-Threonine <=> 2-Oxobutanoate + Ammonia (R00996, EC 4.3.1.19). Catalysed by threonine dehydratase: SPYCW_1816.
  L-Methionine => S-Adenosyl-L-methionine. Orthophosphate + Diphosphate + S-Adenosyl-L-methionine <=> ATP + L-Methionine + H2O (R00177, EC 2.5.1.6). Catalysed by S-adenosylmethionine synthetase: SPYCW_0238.
  S-Adenosyl-L-homocysteine => S-Ribosyl-L-homocysteine. S-Adenosyl-L-homocysteine + H2O <=> S-Ribosyl-L-homocysteine + Adenine (R00194, EC 3.2.2.9). Catalysed by adenosylhomocysteine nucleosidase: SPYCW_2906.
  L-Arginine => L-Ornithine + Urea. L-Arginine + H2O <=> L-Ornithine + Urea (R00551, EC 3.5.3.1). Catalysed by arginase: SPYCW_0916.
  D-Fructose 1,6-bisphosphate <=> D-Glyceraldehyde 3-phosphate. D-Fructose 1,6-bisphosphate <=> Glycerone phosphate + D-Glyceraldehyde 3-phosphate (R01068, EC 4.1.2.13). Catalysed by fructose-bisphosphate aldolase, class I: SPYCW_1316.
  Prephenate => 3-(4-Hydroxyphenyl)pyruvate. Prephenate + NAD+ <=> 3-(4-Hydroxyphenyl)pyruvate + CO2 + NADH + H+ (R01728, EC 1.3.1.12). Catalysed by cyclohexadieny/prephenate dehydrogenase: SPYCW_3191.
  3-(4-Hydroxyphenyl)pyruvate => L-Tyrosine. L-Tyrosine + 2-Oxoglutarate <=> 3-(4-Hydroxyphenyl)pyruvate + L-Glutamate (R00734, EC 2.6.1.1, 2.6.1.9). Catalysed by aspartate aminotransferase: SPYCW_2762; histidinol-phosphate aminotransferase: SPYCW_3192.
  L-Arogenate => L-Tyrosine. L-Arogenate + NAD+ <=> L-Tyrosine + CO2 + NADH + H+ (R00732, EC 1.3.1.43). Catalysed by cyclohexadieny/prephenate dehydrogenase: SPYCW_3191.
  L-Arogenate => L-Phenylalanine. L-Arogenate <=> L-Phenylalanine + H2O + CO2 (R00691, EC 4.2.1.51). Catalysed by prephenate dehydratase: SPYCW_0705.
  D-Ribose 5-phosphate => 5-Phospho-alpha-D-ribose 1-diphosphate. ATP + D-Ribose 5-phosphate <=> AMP + 5-Phospho-alpha-D-ribose 1-diphosphate (R01049, EC 2.7.6.1). Catalysed by ribose-phosphate pyrophosphokinase: SPYCW_3303.
  3-Methyl-2-oxobutanoic acid => alpha-Isopropylmalate. alpha-Isopropylmalate + CoA <=> Acetyl-CoA + 3-Methyl-2-oxobutanoic acid + H2O (R01213, EC 2.3.3.13). Catalysed by 2-isopropylmalate synthase: SPYCW_0963.
  alpha-Isopropylmalate => (2R,3S)-3-Isopropylmalate. (2R,3S)-3-Isopropylmalate <=> alpha-Isopropylmalate (R10170, EC 4.2.1.33). Catalysed by 3-isopropylmalate/(R)-2-methylmalate dehydratase large subunit: SPYCW_0331; 3-isopropylmalate/(R)-2-methylmalate dehydratase small subunit: SPYCW_0329.
  (2R,3S)-3-Isopropylmalate => 4-Methyl-2-oxopentanoate. (2R,3S)-3-Isopropylmalate + NAD+ <=> 4-Methyl-2-oxopentanoate + CO2 + NADH + H+ (R10052, EC 1.1.1.85). Catalysed by 3-isopropylmalate dehydrogenase: leuB.
  L-Aspartate <=> Oxaloacetate. L-Aspartate + 2-Oxoglutarate <=> Oxaloacetate + L-Glutamate (R00355, EC 2.6.1.1). Catalysed by aspartate aminotransferase: SPYCW_2762.
  L-Aspartate => L-Asparagine. ATP + L-Aspartate + L-Glutamine + H2O <=> AMP + Diphosphate + L-Asparagine + L-Glutamate (R00578, EC 6.3.5.4). Catalysed by asparagine synthase (glutamine-hydrolysing): SPYCW_0213, SPYCW_2236.
  L-Glutamate => L-Glutamine. ATP + L-Glutamate + Ammonia <=> ADP + Orthophosphate + L-Glutamine (R00253, EC 6.3.1.2). Catalysed by glutamine synthetase: SPYCW_1906, SPYCW_1909, SPYCW_3073.
  L-Glutamine => L-Glutamate. 2 L-Glutamate + NADP+ <=> L-Glutamine + 2-Oxoglutarate + NADPH + H+ (R00114, EC 1.4.1.13). Catalysed by glutamate synthase (NADPH) large chain: SPYCW_2422; glutamate synthase (NADPH) small chain: SPYCW_2420.
  L-Threonine <=> Glycine. L-Threonine <=> Glycine + Acetaldehyde (R00751, EC 4.1.2.48). Catalysed by threonine aldolase: SPYCW_0675.
  Glycine <=> L-Serine. 5,10-Methylenetetrahydrofolate + Glycine + H2O <=> Tetrahydrofolate + L-Serine (R00945, EC 2.1.2.1). Catalysed by glycine hydroxymethyltransferase: glyA (SPYCW_1141).
  L-Serine => Pyruvate. L-Serine <=> Pyruvate + Ammonia (R00220, EC 4.3.1.17, 4.3.1.19). Catalysed by L-serine dehydratase: SPYCW_2609; threonine dehydratase: SPYCW_1816.
  (S)-1-Pyrroline-5-carboxylate => L-Proline. L-Proline + NAD+ <=> (S)-1-Pyrroline-5-carboxylate + NADH + H+ (R01248, EC 1.5.1.2). Catalysed by pyrroline-5-carboxylate reductase: SPYCW_0576.
  O-Phospho-L-serine => L-Cysteine. O-Phospho-L-serine + Hydrogen sulfide <=> L-Cysteine + Orthophosphate (R07274, EC 2.5.1.47). Catalysed by cysteine synthase: cysK4, SPYCW_2213.
  L-Phenylalanine => L-Tyrosine. Tetrahydrobiopterin + L-Phenylalanine + Oxygen <=> Dihydrobiopterin + L-Tyrosine + H2O (R01795, EC 1.14.16.1). Catalysed by phenylalanine-4-hydroxylase: phhA (SPYCW_0313).
  L-Histidinol => L-Histidine. L-Histidinol + 2 NAD+ + H2O <=> L-Histidine + 2 NADH + 2 H+ (R01158, EC 1.1.1.23). Catalysed by histidinol dehydrogenase: hisD.
  L-Leucine <=> 4-Methyl-2-oxopentanoate. L-Leucine + 2-Oxoglutarate <=> 4-Methyl-2-oxopentanoate + L-Glutamate (R01090, EC 2.6.1.42). Catalysed by branched-chain amino acid aminotransferase: ilvE2, SPYCW_1762.

## Modules complete in this genome
  Valine/isoleucine biosynthesis, pyruvate => valine / 2-oxobutanoate => isoleucine (M00019)
  Serine biosynthesis, glycerate-3P => serine (M00020)
  Cysteine biosynthesis, serine => cysteine (M00021)
  Shikimate pathway, phosphoenolpyruvate + erythrose-4P => chorismate (M00022)
  Tryptophan biosynthesis, chorismate => tryptophan (M00023)
  Histidine biosynthesis, PRPP => histidine (M00026)
  Ornithine biosynthesis, glutamate => ornithine (M00028)
  Citrate cycle, first carbon oxidation, oxaloacetate => 2-oxoglutarate (M00010)
  Glycolysis, core module involving three-carbon compounds (M00002)
  PRPP biosynthesis, ribose-5P => PRPP (M00005)
  Pentose phosphate pathway, non-oxidative phase, fructose-6P => ribose-5P (M00007)
  Proline biosynthesis, glutamate => proline (M00015)
  Lysine biosynthesis, succinyl-DAP pathway, aspartate => lysine (M00016)
  Threonine biosynthesis, aspartate => homoserine => threonine (M00018)
  Isoleucine biosynthesis, threonine => 2-oxobutanoate => isoleucine (M00570)
  Leucine biosynthesis, 2-oxoisovalerate => 2-oxoisocaproate (M00432)
  Arginine biosynthesis, ornithine => arginine (M00844)
